CoA synthesis in Anaerostipes hadrus DSM 3319
Subsystem of AGORA2 Anaerostipes hadrus DSM 3319, a genome-scale metabolic model of Anaerostipes hadrus DSM 3319, version 2.01. It holds 11 reactions and 9 genes.

1. acyl-carrier protein synthase, EC 2.7.8.7
   apoprotein + CoA => acyl carrier protein + H+ + adenosine 3,5-bismonophosphate(4-)  (cytosol)
   Genes: g.32259.CDS.1001

2. 3-methyl-2-oxobutanoate hydroxymethyltransferase, EC 2.1.2.11
   3-methyl-2-oxobutanoate + H2O + 5,10-Methylenetetrahydrofolate => 2-Dehydropantoate + 5,6,7,8-Tetrahydrofolate  (cytosol)
   Genes: 649757.3.1824.peg

3. 2-dehydropantoate 2-reductase, EC 1.1.1.169
   2-Dehydropantoate + H+ + NADPH => NADP+ + (R)-Pantoate  (cytosol)
   Genes: 649757.3.1119.peg

4. pantothenate synthase, EC 6.3.2.1
   beta-alanine + ATP + (R)-Pantoate => AMP + H+ + (R)-Pantothenate + Diphosphate  (cytosol)
   Genes: 649757.3.1825.peg

5. Pantothenate Kinase, EC 2.7.1.33
   ATP + (R)-Pantothenate => D-4-Phosphopantothenate + ADP + H+  (cytosol)
   Genes: 649757.3.51_9.peg

6. Phosphopantothenate-Cysteine Ligase, EC 6.3.2.-, 6.3.2.5
   D-4-Phosphopantothenate + ATP + L-cysteine => N-((R)-4-Phosphopantothenoyl)-L-cysteine + AMP + H+ + Diphosphate  (cytosol)
   Genes: g.32259.CDS.1169

7. Phosphopantothenoylcysteine Decarboxylase, EC 4.1.1.36
   N-((R)-4-Phosphopantothenoyl)-L-cysteine + H+ => CO2 + Pantetheine 4-phosphate  (cytosol)
   Genes: 649757.3.1827.peg

8. Phosphopantetheine Adenylyltransferase (Ec 2.7.7.3)
   ATP + H+ + Pantetheine 4-phosphate => Dephospho-CoA + Diphosphate  (cytosol)
   Genes: 649757.3.414_15.peg

9. Dephospho Coenzyme A Kinase, EC 2.7.1.24
   ATP + Dephospho-CoA => ADP + CoA + H+  (cytosol)
   Genes: 649757.3.2497_12.peg

10. ATP:Pantothenate 4-Phosphotransferase, EC 2.7.1.33
   ATP + pantetheine <=> ADP + H+ + Pantetheine 4-phosphate  (cytosol)
   Genes: 649757.3.51_9.peg

11. (R)-4-Phosphopantothenate:L-Cysteine Ligase Ec:6.3.2.5
   D-4-Phosphopantothenate + CTP + L-cysteine => N-((R)-4-Phosphopantothenoyl)-L-cysteine + CMP + H+ + Diphosphate  (cytosol)
   Genes: 649757.3.1827.peg

Genes: g.32259.CDS.1001, 649757.3.2497_12.peg, 649757.3.1119.peg, 649757.3.1824.peg, 649757.3.1825.peg, 649757.3.51_9.peg, 649757.3.1827.peg, g.32259.CDS.1169, 649757.3.414_15.peg